Fatty acid biosynthesis in Spirochaetaceae bacterium
Subsystem of 1898206.0 (lanl/friendlyNets), a genome-scale metabolic model of Spirochaetaceae bacterium. It holds 29 reactions and 15 genes.
The model file names no subsystems; reactions are grouped by the subsystem or pathway that their identifiers have in BiGG, VMH, KEGG or MetaCyc, so a group may be only a fragment of its pathway.

- (R)-3-Hydroxyoctanoyl-[acyl-carrier protein] <=> (2E)-Octenoyl-[acp] + H2O in the cytosol. (3R)-3-Hydroxybutanoyl-[acyl-carrier-protein] hydro-lyase (EC 2.3.1.85, 2.3.1.86, 4.2.1.58), encoded by UCG00012.1.
- NADPH + H+ + (2E)-Octenoyl-[acp] => NADP + Octanoyl-ACP in the cytosol. Octanoyl-[acyl-carrier protein]:malonyl-CoA C-acyltransferase(decarboxylating, oxoacyl- and enoyl-reducing and thioester-hydrolysing) (EC 1.3.1.10, 1.3.1.39, 2.3.1.85), no gene assigned.
- Octanoyl-ACP + Malonyl-acyl-carrierprotein- => CO2 + 3-oxodecanoyl-acp + ACP in the cytosol. Octanoyl-[acyl-carrier protein]:malonyl-[acyl-carrier-protein] C-acyltransferase (decarboxylating) (EC 2.3.1.179, 2.3.1.180, 2.3.1.41), encoded by UCF95931.1.
- (R)-3-Hydroxydecanoyl-[acyl-carrier protein] + NADP <=> 3-oxodecanoyl-acp + NADPH + H+ in the cytosol. (3R)-3-Hydroxydecanoyl-[acyl-carrier-protein]:NADP+ oxidoreductase (EC 1.1.1.100, 2.3.1.85, 2.3.1.86), encoded by UCF96460.1 or UCF96915.1 or UCF95932.1 or UCF96461.1 or UCF96372.1 or UCF97805.1 or UCF96080.1.
- hexadecanoyl-acp + CoA + H+ <=> Palmitoyl-CoA + ACP in the cytosol. [Acyl-carrier-protein] acetyltransferase, encoded by UCF95933.1.
- H+ + Malonyl-CoA + ACP <=> CoA + Malonyl-acyl-carrierprotein- in the cytosol. Malonyl-CoA:[acyl-carrier-protein] S-malonyltransferase (EC 2.3.1.39, 2.3.1.85, 2.3.1.86), encoded by UCF98954.1 or UCF95933.1.
- Butyryl-ACP + Malonyl-acyl-carrierprotein- => 3-Oxohexanoyl-[acp] + CO2 + ACP in the cytosol. butyryl-[acyl-carrier protein]:malonyl-[acyl-carrier-protein] C-acyltransferase (decarboxylating) (EC 2.3.1.179, 2.3.1.180, 2.3.1.41), encoded by UCF95931.1.
- D-3-Hydroxyhexanoyl-[acp] + NADP <=> NADPH + 3-Oxohexanoyl-[acp] in the cytosol. (3R)-3-Hydroxyhexanoyl-[acyl-carrier-protein]:NADP+ oxidoreductase (EC 1.1.1.100, 2.3.1.85, 2.3.1.86), encoded by UCF96460.1 or UCF96915.1 or UCF95932.1 or UCF96461.1 or UCF96372.1 or UCF97805.1 or UCF96080.1.
- Acetyl-CoA + ACP <=> CoA + Acetyl-ACP in the cytosol. acetyl-CoA:[acyl-carrier-protein] S-acetyltransferase (EC 2.3.1.179, 2.3.1.180, 2.3.1.38), encoded by UCF98954.1.
- Acetyl-ACP + Malonyl-acyl-carrierprotein- => CO2 + Acetoacetyl-ACP + ACP in the cytosol. Acyl-[acyl-carrier-protein]:malonyl-[acyl-carrier-protein] C-acyltransferase (decarboxylating) (EC 2.3.1.179, 2.3.1.180, 2.3.1.41), encoded by UCF95931.1.
- NADP + (R)-3-Hydroxybutanoyl-[acyl-carrier protein] <=> NADPH + Acetoacetyl-ACP in the cytosol. (3R)-3-Hydroxybutanoyl-[acyl-carrier protein]:NADP+ oxidoreductase (EC 1.1.1.100, 2.3.1.85, 2.3.1.86), encoded by UCF96460.1 or UCF96915.1 or UCF95932.1 or UCF96461.1 or UCF96372.1 or UCF97805.1 or UCF96080.1.
- Hexanoyl-ACP + H+ + Malonyl-acyl-carrierprotein- => 3-oxooctanoyl-acp + CO2 + ACP in the cytosol. hexanoyl-[acyl-carrier protein]:malonyl-[acyl-carrier-protein] C-acyltransferase (decarboxylating) (EC 2.3.1.179, 2.3.1.180, 2.3.1.41), encoded by UCF95931.1.
- NADP + (R)-3-Hydroxyoctanoyl-[acyl-carrier protein] <=> NADPH + H+ + 3-oxooctanoyl-acp in the cytosol. (3R)-3-Hydroxyoctanoyl-[acyl-carrier-protein]:NADP+ oxidoreductase (EC 1.1.1.100, 2.3.1.85, 2.3.1.86), encoded by UCF96460.1 or UCF96915.1 or UCF95932.1 or UCF96461.1 or UCF96372.1 or UCF97805.1 or UCF96080.1.
- Acetyl-CoA + Malonyl-acyl-carrierprotein- => Acetoacetyl-ACP + CoA + CO2 in the cytosol. FabH (EC 2.3.1.180), encoded by UCF95934.1.
- Decanoyl-ACP + Malonyl-acyl-carrierprotein- => 3-oxododecanoyl-acp + CO2 + ACP in the cytosol. Decanoyl-[acyl-carrier protein]:malonyl-[acyl-carrier-protein] C-acyltransferase (decarboxylating) (EC 2.3.1.179, 2.3.1.180, 2.3.1.41), encoded by UCF95931.1.
- D-3-Hydroxydodecanoyl-[acp] + NADP <=> NADPH + 3-oxododecanoyl-acp in the cytosol. (3R)-3-Hydroxydodecanoyl-[acyl-carrier-protein]:NADP+ oxidoreductase (EC 1.1.1.100, 2.3.1.85, 2.3.1.86), encoded by UCF96460.1 or UCF96915.1 or UCF95932.1 or UCF96461.1 or UCF96372.1 or UCF97805.1 or UCF96080.1.
- Dodecanoyl-ACP + Malonyl-acyl-carrierprotein- => 3-oxotetradecanoyl-acp + CO2 + ACP in the cytosol. dodecanoyl-[acyl-carrier-protein]:malonyl-[acyl-carrier-protein] C-acyltransferase (decarboxylating) (EC 2.3.1.179, 2.3.1.180, 2.3.1.41), encoded by UCF95931.1.
- HMA + NADP <=> NADPH + 3-oxotetradecanoyl-acp in the cytosol. (3R)-3-Hydroxytetradecanoyl-[acyl-carrier-protein]:NADP+ oxidoreductase (EC 1.1.1.100, 2.3.1.85, 2.3.1.86), encoded by UCF96460.1 or UCF96915.1 or UCF95932.1 or UCF96461.1 or UCF96372.1 or UCF97805.1 or UCF96080.1.
- Myristoyl-ACP + Malonyl-acyl-carrierprotein- => CO2 + 3-oxohexadecanoyl-acp + ACP in the cytosol. Tetradecanoyl-[acyl-carrier protein]:malonyl-[acyl-carrier-protein] C-acyltransferase (decarboxylating) (EC 2.3.1.179, 2.3.1.180, 2.3.1.41), encoded by UCF95931.1.
- R-3-hydroxypalmitoyl-acyl-carrierprotein- + NADP <=> 3-oxohexadecanoyl-acp + NADPH in the cytosol. (3R)-3-Hydroxypalmitoyl-[acyl-carrier-protein]:NADP+ oxidoreductase (EC 1.1.1.100, 2.3.1.85, 2.3.1.86), encoded by UCF96460.1 or UCF96915.1 or UCF95932.1 or UCF96461.1 or UCF96372.1 or UCF97805.1 or UCF96080.1.
- (R)-3-Hydroxybutanoyl-[acyl-carrier protein] <=> But-2-enoyl-[acyl-carrier protein] + H2O in the cytosol. (3R)-3-Hydroxybutanoyl-[acyl-carrier-protein] hydro-lyase (EC 4.2.1.58), encoded by UCG00012.1.
- D-3-Hydroxyhexanoyl-[acp] <=> (2E)-Hexenoyl-[acp] + H2O in the cytosol. (3R)-3-Hydroxybutanoyl-[acyl-carrier-protein] hydro-lyase (EC 2.3.1.85, 2.3.1.86, 4.2.1.58), encoded by UCG00012.1.
- NADH + H+ + (2E)-Hexenoyl-[acp] => NAD + Hexanoyl-ACP in the cytosol. Hexanoyl-[acyl-carrier protein]:malonyl-CoA C-acyltransferase(decarboxylating, oxoacyl- and enoyl-reducing) (EC 1.3.1.9, 2.3.1.86), no gene assigned.
- ATP + CoA + Palmitate => PPi + AMP + H+ + Palmitoyl-CoA in the cytosol. Palmitate:CoA ligase (AMP-forming) (EC 6.2.1.3), encoded by UCF96362.1 or UCF99258.1.
- D-3-Hydroxydodecanoyl-[acp] <=> (2E)-Dodecenoyl-[acp] + H2O in the cytosol. (3R)-3-Hydroxybutanoyl-[acyl-carrier-protein] hydro-lyase (EC 2.3.1.85, 2.3.1.86, 4.2.1.58), encoded by UCG00012.1.
- NADPH + 2 H+ + (2E)-Dodecenoyl-[acp] => NADP + Dodecanoyl-ACP in the cytosol. Dodecanoyl-[acyl-carrier protein]: malonyl-CoA C-acyltransferase(decarboxylating, oxoacyl- and enoyl-reducing and thioester-hydrolysing) (EC 1.3.1.10, 1.3.1.39, 2.3.1.85), no gene assigned.
- ATP + Acetyl-CoA + H2CO3 => ADP + Phosphate + H+ + Malonyl-CoA in the cytosol. Acetyl-CoA:carbon-dioxide ligase (ADP-forming) (EC 6.4.1.2), encoded by UCG00260.1 or UCG00260.1.
- R-3-hydroxypalmitoyl-acyl-carrierprotein- <=> (2E)-Hexadecenoyl-[acp] + H2O in the cytosol. (3R)-3-Hydroxypalmitoyl-[acyl-carrier-protein] hydro-lyase (EC 2.3.1.85, 2.3.1.86, 4.2.1.61), encoded by UCG00012.1.
- (2E)-Decenoyl-[acp] + NADH + 2 H+ => NAD + Decanoyl-ACP in the cytosol. Decanoyl-[acyl-carrier protein]:malonyl-CoA C-acyltransferase(decarboxylating, oxoacyl- and enoyl-reducing) (EC 1.3.1.9, 2.3.1.86), no gene assigned.

Genes: UCG00012.1, UCF95931.1, UCF95934.1, UCF95933.1, UCF96460.1, UCF96915.1, UCF95932.1, UCF96461.1, UCF96372.1, UCF97805.1, UCF96080.1, UCF98954.1, UCF96362.1, UCF99258.1, UCG00260.1